# Metabolic pathways - Gambusia affinis (western mosquitofish) (part 3 of 14)
KEGG pathway gaf01100
Organism: Gambusia affinis (western mosquitofish) (Eukaryotes > Animals > Fishes > other Teleostei)
Projected from a reference pathway through KEGG orthologs, so not all of it need apply to this organism.

Adenine ribonucleotide degradation, AMP => Urate (module M00958, complete in this genome):
5) Inosine <=> Hypoxanthine. Inosine + Orthophosphate <=> Hypoxanthine + alpha-D-Ribose 1-phosphate (R01863, EC 2.4.2.1). Catalysed by purine-nucleoside phosphorylase: pnp5a (122820131), pnp4b (122830908), pnp4a (122834231), pnp6 (122835745), 122840934; purine-nucleoside/S-methyl-5'-thioadenosine phosphorylase / adenosine deaminase: lacc1.
6) Hypoxanthine <=> Xanthine. Hypoxanthine + NAD+ + H2O <=> Xanthine + NADH + H+ (R01768, EC 1.17.1.4). Catalysed by xanthine dehydrogenase/oxidase: xdh (122826981). Alternatively: Hypoxanthine + Oxygen + H2O <=> Xanthine + Hydrogen peroxide (R01769, EC 1.17.3.2). Catalysed by xanthine dehydrogenase/oxidase: xdh.
7) Xanthine <=> Urate. Xanthine + NAD+ + H2O <=> Urate + NADH + H+ (R02103, EC 1.17.1.4). Catalysed by xanthine dehydrogenase/oxidase: xdh. Alternatively: Xanthine + H2O + Oxygen <=> Urate + Hydrogen peroxide (R02107, EC 1.17.3.2). Catalysed by xanthine dehydrogenase/oxidase: xdh.

Deoxyribonucleotide biosynthesis, ADP/GDP/CDP/UDP => dATP/dGTP/dCTP/dUTP (module M00053, complete in this genome):
1) ADP <=> dADP. dADP + Thioredoxin disulfide + H2O <=> Thioredoxin + ADP (R02017, EC 1.17.4.1). Catalysed by ribonucleoside-diphosphate reductase subunit M1: 122833272, 122844845; ribonucleoside-diphosphate reductase subunit M2: 122825653, rrm2b (122844210).
2) dADP <=> dATP. ATP + dADP <=> ADP + dATP (R01137, EC 2.7.4.6). Catalysed by nucleoside-diphosphate kinase: 122821854, nme3 (122822342), nme4 (122822363), 122823431, nme6 (122825041), nme7 (122838294); adenylate/nucleoside-diphosphate kinase: ak9 (122825275).
3) New starting compound: GDP <=> dGDP. dGDP + Thioredoxin disulfide + H2O <=> GDP + Thioredoxin (R02019, EC 1.17.4.1). Catalysed by ribonucleoside-diphosphate reductase subunit M1: 122833272, 122844845; ribonucleoside-diphosphate reductase subunit M2: 122825653, rrm2b.
4) dGDP <=> dGTP. ATP + dGDP <=> ADP + dGTP (R01857, EC 2.7.4.6). Catalysed by nucleoside-diphosphate kinase: 122821854, nme3, nme4, 122823431, nme6, nme7; adenylate/nucleoside-diphosphate kinase: ak9.
5) New starting compound: CDP <=> dCDP. dCDP + Thioredoxin disulfide + H2O <=> Thioredoxin + CDP (R02024, EC 1.17.4.1). Catalysed by ribonucleoside-diphosphate reductase subunit M1: 122833272, 122844845; ribonucleoside-diphosphate reductase subunit M2: 122825653, rrm2b.
6) dCDP <=> dCTP. ATP + dCDP <=> ADP + dCTP (R02326, EC 2.7.4.6). Catalysed by nucleoside-diphosphate kinase: 122821854, nme3, nme4, 122823431, nme6, nme7; adenylate/nucleoside-diphosphate kinase: ak9.
7) New starting compound: UDP <=> dUDP. dUDP + Thioredoxin disulfide + H2O <=> Thioredoxin + UDP (R02018, EC 1.17.4.1). Catalysed by ribonucleoside-diphosphate reductase subunit M1: 122833272, 122844845; ribonucleoside-diphosphate reductase subunit M2: 122825653, rrm2b.
8) dUDP <=> dUTP. ATP + dUDP <=> ADP + dUTP (R02331, EC 2.7.4.6). Catalysed by nucleoside-diphosphate kinase: 122821854, nme3, nme4, 122823431, nme6, nme7; adenylate/nucleoside-diphosphate kinase: ak9.

Glucuronate pathway (uronate pathway) (module M00014, complete in this genome):
1) UDP-glucose <=> UDP-glucuronate. UDP-glucose + H2O + 2 NAD+ <=> UDP-glucuronate + 2 NADH + 2 H+ (R00286, EC 1.1.1.22). Catalysed by UDPglucose 6-dehydrogenase: ugdh (122830135).
2) UDP-glucuronate <=> beta-D-Glucuronoside. UDP-glucuronate + ROH <=> UDP + beta-D-Glucuronoside (R01383, EC 2.4.1.17). Catalysed by glucuronosyltransferase: 122819230, 122820200, 122820244, 122820248, 122820249, 122822693, 122828512, 122828513, 122828514, 122828692, 122828693, 122828695, 122828696, 122835323, 122839567, 122839568, 122840734, 122844497, 122844498, 122844500, 122844520, 122844659, 122844675, 122844679.
3) beta-D-Glucuronoside <=> D-Glucuronate. H2O + beta-D-Glucuronoside <=> D-Glucuronate + Alcohol (R01478, EC 3.2.1.31). Catalysed by beta-glucuronidase: gusb (122845225); klotho: kl (122844515).
4) D-Glucuronate <=> L-Gulonate. L-Gulonate + NADP+ <=> D-Glucuronate + NADPH + H+ (R01481, EC 1.1.1.2). Catalysed by alcohol dehydrogenase (NADP+): akr1a1a (122828734), akr1a1b (122838000).
5) L-Gulonate <=> 3-Dehydro-L-gulonate. L-Gulonate + NAD+ <=> 3-Dehydro-L-gulonate + NADH + H+ (R02640, EC 1.1.1.45). Catalysed by L-gulonate 3-dehydrogenase: cryl1 (122839853).
6) 3-Dehydro-L-gulonate <=> L-Xylulose. Reaction R01905. No gene is listed for this step.
7) L-Xylulose <=> Xylitol. Xylitol + NADP+ <=> L-Xylulose + NADPH + H+ (R01904, EC 1.1.1.10). Catalysed by L-xylulose reductase: dcxr (122822890).
8) Xylitol <=> D-Xylulose. Xylitol + NAD+ <=> D-Xylulose + NADH + H+ (R01896, EC 1.1.1.14). Catalysed by L-iditol 2-dehydrogenase: sord (122821956).
9) D-Xylulose <=> D-Xylulose 5-phosphate. ATP + D-Xylulose <=> ADP + D-Xylulose 5-phosphate (R01639, EC 2.7.1.17). Catalysed by xylulokinase: xylb (122824420).

Heparan sulfate degradation (module M00078, complete in this genome):
1) Heparan sulfate <=> (GlcA)2 (GlcN)1 (GlcNAc)1 (LIdoA)1 (S)4. Heparan sulfate + H2O <=> Heparan sulfate + G13034 (R07811, EC 3.2.1.166, 3.2.1.-). Catalysed by heparanase: hpse (122819209); heparanase 2: hpse2 (122842393).
2) (GlcA)2 (GlcN)1 (GlcNAc)1 (LIdoA)1 (S)4 <=> (GlcA)2 (GlcN)1 (GlcNAc)1 (LIdoA)1 (S)3. G13034 + H2O <=> G13035 + Sulfate (R07812, EC 3.1.6.13). Catalysed by iduronate 2-sulfatase: 122837431.
3) (GlcA)2 (GlcN)1 (GlcNAc)1 (LIdoA)1 (S)3 <=> (GlcA)2 (GlcN)1 (GlcNAc)1 (S)3. G13035 + H2O <=> G13036 + L-Iduronic acid (R07813, EC 3.2.1.76). Catalysed by L-iduronidase: idua (122827759).
4) (GlcA)2 (GlcN)1 (GlcNAc)1 (S)3 <=> (GlcA)2 (GlcN)1 (GlcNAc)1 (S)2. G13036 + H2O <=> G13037 + Sulfate (R07814, EC 3.10.1.1). Catalysed by N-sulfoglucosamine sulfohydrolase: sgsh (122829630).
5) (GlcA)2 (GlcN)1 (GlcNAc)1 (S)2 <=> (GlcA)2 (GlcNAc)2 (S)2. Acetyl-CoA + G13037 <=> CoA + G13038 (R07815, EC 2.3.1.78). Catalysed by heparan-alpha-glucosaminide N-acetyltransferase: hgsnat (122830110), si:dkey-192p21.6 (122842269).
6) (GlcA)2 (GlcNAc)2 (S)2 <=> (GlcA)2 (GlcNAc)1 (S)2. G13038 + H2O <=> G13039 + N-Acetyl-D-glucosamine (R07816, EC 3.2.1.50). Catalysed by alpha-N-acetylglucosaminidase: naglu (122823243).
7) (GlcA)2 (GlcNAc)1 (S)2 <=> (GlcA)2 (GlcNAc)1 (S)1. Reaction R07817. No gene is listed for this step.
8) (GlcA)2 (GlcNAc)1 (S)1 <=> (GlcA)1 (GlcNAc)1 (S)1. G13040 + H2O <=> G09660 + D-Glucuronate (R07818, EC 3.2.1.31). Catalysed by beta-glucuronidase: gusb.
9) (GlcA)1 (GlcNAc)1 (S)1 <=> (GlcA)1 (GlcNAc)1. G09660 + H2O <=> G02632 + Sulfate (R07819, EC 3.1.6.14). Catalysed by N-acetylglucosamine-6-sulfatase: gnsb (122819289), gnsa (122826641).

beta-Oxidation, peroxisome, VLCFA (module M00861, complete in this genome):
1) (6Z,9Z,12Z,15Z,18Z,21Z)-Tetracosahexaenoyl-CoA => (2E,6Z,9Z,12Z,15Z,18Z,21Z)-Tetracosaheptaenoyl-CoA. (6Z,9Z,12Z,15Z,18Z,21Z)-Tetracosahexaenoyl-CoA + Oxygen <=> (2E,6Z,9Z,12Z,15Z,18Z,21Z)-Tetracosaheptaenoyl-CoA + Hydrogen peroxide (R07934, EC 1.3.3.6). Catalysed by acyl-CoA oxidase: acox3, acox1.
2) (2E,6Z,9Z,12Z,15Z,18Z,21Z)-Tetracosaheptaenoyl-CoA => (3R,6Z,9Z,12Z,15Z,18Z,21Z)-3-Hydroxytetracosahexaenoyl-CoA. (3R,6Z,9Z,12Z,15Z,18Z,21Z)-3-Hydroxytetracosahexaenoyl-CoA <=> (2E,6Z,9Z,12Z,15Z,18Z,21Z)-Tetracosaheptaenoyl-CoA + H2O (R07935, EC 4.2.1.119). Catalysed by (3R)-3-hydroxyacyl-CoA dehydrogenase / 3a,7a,12a-trihydroxy-5b-cholest-24-enoyl-CoA hydratase / enoyl-CoA hydratase 2: hsd17b4 (122827419).
3) (3R,6Z,9Z,12Z,15Z,18Z,21Z)-3-Hydroxytetracosahexaenoyl-CoA => (6Z,9Z,12Z,15Z,18Z,21Z)-3-Oxotetracosahexaenoyl-CoA. (3R,6Z,9Z,12Z,15Z,18Z,21Z)-3-Hydroxytetracosahexaenoyl-CoA + NAD+ <=> (6Z,9Z,12Z,15Z,18Z,21Z)-3-Oxotetracosahexaenoyl-CoA + NADH + H+ (R07936, EC 1.1.1.-). Catalysed by (3R)-3-hydroxyacyl-CoA dehydrogenase / 3a,7a,12a-trihydroxy-5b-cholest-24-enoyl-CoA hydratase / enoyl-CoA hydratase 2: hsd17b4.
4) (6Z,9Z,12Z,15Z,18Z,21Z)-3-Oxotetracosahexaenoyl-CoA => (4Z,7Z,10Z,13Z,16Z,19Z)-Docosahexaenoyl-CoA. (4Z,7Z,10Z,13Z,16Z,19Z)-Docosahexaenoyl-CoA + Acetyl-CoA <=> CoA + (6Z,9Z,12Z,15Z,18Z,21Z)-3-Oxotetracosahexaenoyl-CoA (R07937, EC 2.3.1.16, 2.3.1.176). Catalysed by acetyl-CoA acyltransferase 1: acaa1; sterol carrier protein 2: scp2a (122841588).
5) New starting compound: (6Z,9Z,12Z,15Z,18Z)-Tetracosapentaenoyl-CoA => (2E,6Z,9Z,12Z,15Z,18Z)-Tetracosahexaenoyl-CoA. (6Z,9Z,12Z,15Z,18Z)-Tetracosapentaenoyl-CoA + Oxygen <=> (2E,6Z,9Z,12Z,15Z,18Z)-Tetracosahexaenoyl-CoA + Hydrogen peroxide (R07950, EC 1.3.3.6). Catalysed by acyl-CoA oxidase: acox3, acox1.
6) (2E,6Z,9Z,12Z,15Z,18Z)-Tetracosahexaenoyl-CoA => (3R,6Z,9Z,12Z,15Z,18Z)-3-Hydroxytetracosapentaenoyl-CoA. (3R,6Z,9Z,12Z,15Z,18Z)-3-Hydroxytetracosapentaenoyl-CoA <=> (2E,6Z,9Z,12Z,15Z,18Z)-Tetracosahexaenoyl-CoA + H2O (R07951, EC 4.2.1.119). Catalysed by (3R)-3-hydroxyacyl-CoA dehydrogenase / 3a,7a,12a-trihydroxy-5b-cholest-24-enoyl-CoA hydratase / enoyl-CoA hydratase 2: hsd17b4.
7) (3R,6Z,9Z,12Z,15Z,18Z)-3-Hydroxytetracosapentaenoyl-CoA => (6Z,9Z,12Z,15Z,18Z)-3-Oxotetracosapentaenoyl-CoA. (3R,6Z,9Z,12Z,15Z,18Z)-3-Hydroxytetracosapentaenoyl-CoA + NAD+ <=> (6Z,9Z,12Z,15Z,18Z)-3-Oxotetracosapentaenoyl-CoA + NADH + H+ (R07952, EC 1.1.1.-). Catalysed by (3R)-3-hydroxyacyl-CoA dehydrogenase / 3a,7a,12a-trihydroxy-5b-cholest-24-enoyl-CoA hydratase / enoyl-CoA hydratase 2: hsd17b4.
8) (6Z,9Z,12Z,15Z,18Z)-3-Oxotetracosapentaenoyl-CoA => (4Z,7Z,10Z,13Z,16Z)-Docosapentaenoyl-CoA. (4Z,7Z,10Z,13Z,16Z)-Docosapentaenoyl-CoA + Acetyl-CoA <=> CoA + (6Z,9Z,12Z,15Z,18Z)-3-Oxotetracosapentaenoyl-CoA (R07953, EC 2.3.1.16, 2.3.1.176). Catalysed by acetyl-CoA acyltransferase 1: acaa1; sterol carrier protein 2: scp2a.

Heme biosynthesis, animals and fungi, glycine => heme (module M00868, complete in this genome):
1) Glycine <=> 5-Aminolevulinate. Succinyl-CoA + Glycine <=> 5-Aminolevulinate + CoA + CO2 (R00830, EC 2.3.1.37). Catalysed by 5-aminolevulinate synthase: alas1 (122833452), alas2 (122836121).
2) 5-Aminolevulinate <=> Porphobilinogen. 2 5-Aminolevulinate <=> Porphobilinogen + 2 H2O (R00036, EC 4.2.1.24). Catalysed by porphobilinogen synthase: alad (122847024).
3) Porphobilinogen <=> Hydroxymethylbilane. 4 Porphobilinogen + H2O <=> Hydroxymethylbilane + 4 Ammonia (R00084, EC 2.5.1.61). Catalysed by hydroxymethylbilane synthase: 122832950.
4) Hydroxymethylbilane <=> Uroporphyrinogen III. Hydroxymethylbilane <=> Uroporphyrinogen III + H2O (R03165, EC 4.2.1.75). Catalysed by uroporphyrinogen-III synthase: uros (122823791).
5) Uroporphyrinogen III <=> Coproporphyrinogen III. Uroporphyrinogen III <=> Coproporphyrinogen III + 4 CO2 (R03197, EC 4.1.1.37). Catalysed by uroporphyrinogen decarboxylase: urod (122841535).
6) Coproporphyrinogen III <=> Protoporphyrinogen IX. Coproporphyrinogen III + Oxygen <=> Protoporphyrinogen IX + 2 CO2 + 2 H2O (R03220, EC 1.3.3.3). Catalysed by coproporphyrinogen III oxidase: 122838655, 122838658.
7) Protoporphyrinogen IX <=> Protoporphyrin. Protoporphyrinogen IX + 3 Oxygen <=> Protoporphyrin + 3 Hydrogen peroxide (R03222, EC 1.3.3.4). Catalysed by protoporphyrinogen/coproporphyrinogen III oxidase: ppox (122830673).
8) Protoporphyrin <=> Heme. Protoporphyrin + Fe2+ <=> Heme + 2 H+ (R00310, EC 4.98.1.1). Catalysed by protoporphyrin/coproporphyrin ferrochelatase: fech (122847019).

NAD biosynthesis, tryptophan => quinolinate => NAD (module M00912, complete in this genome):
1) L-Tryptophan <=> L-Formylkynurenine. L-Tryptophan + Oxygen <=> L-Formylkynurenine (R00678, EC 1.13.11.11, 1.13.11.52). Catalysed by tryptophan 2,3-dioxygenase: tdo2a (122836906); indoleamine 2,3-dioxygenase: ido1 (122827979), 122842685.
2) L-Formylkynurenine <=> L-Kynurenine. L-Formylkynurenine + H2O <=> Formate + L-Kynurenine (R01959, EC 3.5.1.9). Catalysed by arylformamidase: afmid (122829588).
3) L-Kynurenine <=> 3-Hydroxy-L-kynurenine. L-Kynurenine + Oxygen + NADPH + H+ <=> 3-Hydroxy-L-kynurenine + NADP+ + H2O (R01960, EC 1.14.13.9). Catalysed by kynurenine 3-monooxygenase: 122842243.
4) 3-Hydroxy-L-kynurenine <=> 3-Hydroxyanthranilate. 3-Hydroxy-L-kynurenine + H2O <=> 3-Hydroxyanthranilate + L-Alanine (R02668, EC 3.7.1.3). Catalysed by kynureninase: kynu (122827457).
5) 3-Hydroxyanthranilate <=> 2-Amino-3-carboxymuconate semialdehyde. 3-Hydroxyanthranilate + Oxygen <=> 2-Amino-3-carboxymuconate semialdehyde (R02665, EC 1.13.11.6). Catalysed by 3-hydroxyanthranilate 3,4-dioxygenase: haao (122842190).
6) 2-Amino-3-carboxymuconate semialdehyde <=> Quinolinate. Quinolinate + H2O <=> 2-Amino-3-carboxymuconate semialdehyde (R04293). Non-enzymatic.
7) Quinolinate <=> Nicotinate D-ribonucleotide. Nicotinate D-ribonucleotide + Diphosphate + CO2 <=> Quinolinate + 5-Phospho-alpha-D-ribose 1-diphosphate (R03348, EC 2.4.2.19). Catalysed by nicotinate-nucleotide pyrophosphorylase (carboxylating): 122829056.
8) Nicotinate D-ribonucleotide <=> Deamino-NAD+. ATP + Nicotinate D-ribonucleotide <=> Diphosphate + Deamino-NAD+ (R03005, EC 2.7.7.1, 2.7.7.18). Catalysed by nicotinamide mononucleotide adenylyltransferase: 122834434, nmnat3 (122841556), nmnat2 (122841739).
9) Deamino-NAD+ <=> NAD+. ATP + Deamino-NAD+ + L-Glutamine + H2O <=> AMP + Diphosphate + NAD+ + L-Glutamate (R00257, EC 6.3.5.1). Catalysed by NAD+ synthase (glutamine-hydrolysing): nadsyn1 (122844098).

Ubiquinone biosynthesis, eukaryotes, 4-hydroxybenzoate + polyprenyl-PP => ubiquinone (module M00128, complete in this genome):
1) 4-Hydroxybenzoate + all-trans-Polyprenyl diphosphate <=> 4-Hydroxy-3-polyprenylbenzoate. all-trans-Polyprenyl diphosphate + 4-Hydroxybenzoate <=> 4-Hydroxy-3-polyprenylbenzoate + Diphosphate (R05000, EC 2.5.1.39). Catalysed by 4-hydroxybenzoate polyprenyltransferase: coq2 (122828841).
2) 4-Hydroxy-3-polyprenylbenzoate <=> 3,4-Dihydroxy-5-polyprenylbenzoate. 4-Hydroxy-3-polyprenylbenzoate + 2 Reduced [2Fe-2S] ferredoxin + Oxygen + 2 H+ <=> 3,4-Dihydroxy-5-polyprenylbenzoate + 2 Oxidized [2Fe-2S] ferredoxin + H2O (R08770, EC 1.14.15.45). Catalysed by 4-hydroxy-3-polyprenylbenzoate 5-hydroxylase / 2-methoxy-6-polyprenylphenol 4-hydroxylase: coq6 (122846421).
3) 3,4-Dihydroxy-5-polyprenylbenzoate <=> 3-Methoxy-4-hydroxy-5-polyprenylbenzoate. 3,4-Dihydroxy-5-polyprenylbenzoate + S-Adenosyl-L-methionine <=> 3-Methoxy-4-hydroxy-5-polyprenylbenzoate + S-Adenosyl-L-homocysteine (R08771, EC 2.1.1.114). Catalysed by polyprenyldihydroxybenzoate methyltransferase / 3-demethylubiquinol 3-O-methyltransferase: coq3 (122831737).
4) 3-Methoxy-4-hydroxy-5-polyprenylbenzoate <=> 2-Polyprenyl-6-methoxyphenol. 3-Methoxy-4-hydroxy-5-polyprenylbenzoate <=> 2-Polyprenyl-6-methoxyphenol + CO2 (R08772, EC 4.1.1.130). Catalysed by 4-hydroxy-3-methoxy-5-polyprenylbenzoate decarboxylase: coq4 (122819464).
5) 2-Polyprenyl-6-methoxyphenol <=> 2-Methoxy-6-all-trans-polyprenyl-1,4-benzoquinol. 2-Polyprenyl-6-methoxyphenol + 2 Reduced [2Fe-2S] ferredoxin + Oxygen + 2 H+ <=> 2-Methoxy-6-all-trans-polyprenyl-1,4-benzoquinol + 2 Oxidized [2Fe-2S] ferredoxin + H2O (R13426, EC 1.14.15.46). Catalysed by 4-hydroxy-3-polyprenylbenzoate 5-hydroxylase / 2-methoxy-6-polyprenylphenol 4-hydroxylase: coq6.
6) 2-Methoxy-6-all-trans-polyprenyl-1,4-benzoquinol <=> 5-Methoxy-2-methyl-3-(all-trans-polyprenyl)benzene-1,4-diol. S-Adenosyl-L-methionine + 2-Methoxy-6-all-trans-polyprenyl-1,4-benzoquinol <=> S-Adenosyl-L-homocysteine + 5-Methoxy-2-methyl-3-(all-trans-polyprenyl)benzene-1,4-diol (R09737, EC 2.1.1.201). Catalysed by 2-methoxy-6-polyprenyl-1,4-benzoquinol methylase: coq5 (122828644).
7) 5-Methoxy-2-methyl-3-(all-trans-polyprenyl)benzene-1,4-diol => 2-Polyprenyl-3-methyl-6-methoxy-1,4-benzoquinone. Reaction R13456. No gene is listed for this step.
8) 2-Polyprenyl-3-methyl-6-methoxy-1,4-benzoquinone <=> 2-Polyprenyl-3-methyl-5-hydroxy-6-methoxy-1,4-benzoquinone. 2-Polyprenyl-3-methyl-6-methoxy-1,4-benzoquinone + NADH + Oxygen <=> 2-Polyprenyl-3-methyl-5-hydroxy-6-methoxy-1,4-benzoquinone + NAD+ + H2O (R13408, EC 1.14.13.253). Catalysed by 3-demethoxyubiquinone 3-hydroxylase (NADH): coq7 (122829255).
9) 2-Polyprenyl-3-methyl-5-hydroxy-6-methoxy-1,4-benzoquinone <=> Ubiquinone. 2-Polyprenyl-3-methyl-5-hydroxy-6-methoxy-1,4-benzoquinone + S-Adenosyl-L-methionine <=> Ubiquinone + S-Adenosyl-L-homocysteine (R08781, EC 2.1.1.64). Catalysed by polyprenyldihydroxybenzoate methyltransferase / 3-demethylubiquinol 3-O-methyltransferase: coq3.

Tryptophan metabolism, tryptophan => kynurenine => 2-aminomuconate (module M00038, complete in this genome):
1) L-Tryptophan <=> L-Formylkynurenine. Reaction R00678 (tdo2a, ido1, 122842685), as in step 1 of module M00912.
2) L-Formylkynurenine <=> L-Kynurenine. Reaction R01959 (afmid), as in step 2 of module M00912.
3) L-Kynurenine <=> 3-Hydroxy-L-kynurenine. Reaction R01960 (122842243), as in step 3 of module M00912.
4) 3-Hydroxy-L-kynurenine <=> 3-Hydroxyanthranilate. Reaction R02668 (kynu), as in step 4 of module M00912.
5) 3-Hydroxyanthranilate <=> 2-Amino-3-carboxymuconate semialdehyde. Reaction R02665 (haao), as in step 5 of module M00912.
6) 2-Amino-3-carboxymuconate semialdehyde <=> 2-Aminomuconate semialdehyde. 2-Amino-3-carboxymuconate semialdehyde <=> 2-Aminomuconate semialdehyde + CO2 (R04323, EC 4.1.1.45). Catalysed by aminocarboxymuconate-semialdehyde decarboxylase: acmsd (122839524).
7) 2-Aminomuconate semialdehyde <=> 2-Aminomuconate. 2-Aminomuconate semialdehyde + NAD+ + H2O <=> 2-Aminomuconate + H+ + NADH (R03889, EC 1.2.1.32). Catalysed by aminomuconate-semialdehyde dehydrogenase: aldh8a1 (122825258).

C5 isoprenoid biosynthesis, mevalonate pathway (module M00095, complete in this genome):
1) Acetyl-CoA <=> Acetoacetyl-CoA. Reaction R00238 (acat2, acat1, acaa2, hadhb, acaa1), as in step 28 of module M00087.
2) Acetoacetyl-CoA + Acetyl-CoA <=> (S)-3-Hydroxy-3-methylglutaryl-CoA. (S)-3-Hydroxy-3-methylglutaryl-CoA + CoA <=> Acetyl-CoA + H2O + Acetoacetyl-CoA (R01978, EC 2.3.3.10). Catalysed by hydroxymethylglutaryl-CoA synthase: hmgcs1 (122819756).
3) (S)-3-Hydroxy-3-methylglutaryl-CoA <=> (R)-Mevalonate. (R)-Mevalonate + CoA + 2 NADP+ <=> (S)-3-Hydroxy-3-methylglutaryl-CoA + 2 NADPH + 2 H+ (R02082, EC 1.1.1.34). Catalysed by hydroxymethylglutaryl-CoA reductase (NADPH): 122828243, 122846943.
4) (R)-Mevalonate <=> (R)-5-Phosphomevalonate. ATP + (R)-Mevalonate <=> ADP + (R)-5-Phosphomevalonate (R02245, EC 2.7.1.36). Catalysed by mevalonate kinase: mvk (122828177).
5) (R)-5-Phosphomevalonate <=> (R)-5-Diphosphomevalonate. ATP + (R)-5-Phosphomevalonate <=> ADP + (R)-5-Diphosphomevalonate (R03245, EC 2.7.4.2). Catalysed by phosphomevalonate kinase: pmvk (122830910).
6) (R)-5-Diphosphomevalonate <=> Isopentenyl diphosphate. ATP + (R)-5-Diphosphomevalonate <=> ADP + Orthophosphate + Isopentenyl diphosphate + CO2 (R01121, EC 4.1.1.33). Catalysed by diphosphomevalonate decarboxylase: mvda (122843119).
7) Isopentenyl diphosphate <=> Dimethylallyl diphosphate (R01123, EC 5.3.3.2). Catalysed by isopentenyl-diphosphate Delta-isomerase: idi1 (122824316).

Purine degradation, xanthine => urea (module M00546, complete in this genome):
1) Xanthine <=> Urate. Reaction R02103 (xdh), as in step 7 of module M00958. Alternatively: Reaction R02107 (xdh), as in step 7 of module M00958.
2) Urate <=> 5-Hydroxyisourate. Urate + Oxygen + H2O <=> 5-Hydroxyisourate + Hydrogen peroxide (R02106, EC 1.7.3.3). Catalysed by urate oxidase: uox (122838692).
3) 5-Hydroxyisourate <=> 5-Hydroxy-2-oxo-4-ureido-2,5-dihydro-1H-imidazole-5-carboxylate. 5-Hydroxyisourate + H2O <=> 5-Hydroxy-2-oxo-4-ureido-2,5-dihydro-1H-imidazole-5-carboxylate (R06601, EC 3.5.2.17). Catalysed by 5-hydroxyisourate hydrolase: 122835184, 122843146, 122843164.
4) 5-Hydroxy-2-oxo-4-ureido-2,5-dihydro-1H-imidazole-5-carboxylate <=> (S)-Allantoin. 5-Hydroxy-2-oxo-4-ureido-2,5-dihydro-1H-imidazole-5-carboxylate <=> (S)-Allantoin + CO2 (R06604, EC 4.1.1.97). Catalysed by 2-oxo-4-hydroxy-4-carboxy-5-ureidoimidazoline decarboxylase: urad (122824136).
5) (S)-Allantoin <=> Allantoate. (S)-Allantoin + H2O <=> Allantoate (R02425, EC 3.5.2.5). Catalysed by allantoinase: zgc:103559 (122838180).
6) Allantoate <=> Urea. Allantoate + H2O <=> (S)-Ureidoglycolate + Urea (R02422, EC 3.5.3.4). Catalysed by allantoicase: allc (122825643).

Steroid hormone biosynthesis, cholesterol => pregnenolone => progesterone (module M00107, complete in this genome):
1) Cholesterol <=> 20alpha-Hydroxycholesterol. Cholesterol + Oxygen + 2 H+ + 2 Reduced adrenal ferredoxin <=> 20alpha-Hydroxycholesterol + H2O + 2 Oxidized adrenal ferredoxin (R01454, EC 1.14.15.6). Catalysed by cholesterol monooxygenase (side-chain-cleaving): 122835039.
2) 20alpha-Hydroxycholesterol <=> 20alpha,22beta-Dihydroxycholesterol. 20alpha-Hydroxycholesterol + Oxygen + 2 Reduced adrenal ferredoxin + 2 H+ <=> 20alpha,22beta-Dihydroxycholesterol + H2O + 2 Oxidized adrenal ferredoxin (R04854, EC 1.14.15.6). Catalysed by cholesterol monooxygenase (side-chain-cleaving): 122835039.
3) From the substrate of step 1: Cholesterol <=> 22(R)-Hydroxycholesterol. Cholesterol + Oxygen + 2 Reduced adrenal ferredoxin + 2 H+ <=> 22(R)-Hydroxycholesterol + H2O + 2 Oxidized adrenal ferredoxin (R02723, EC 1.14.15.6). Catalysed by cholesterol monooxygenase (side-chain-cleaving): 122835039.
4) 22(R)-Hydroxycholesterol <=> 20alpha,22beta-Dihydroxycholesterol. 22(R)-Hydroxycholesterol + Oxygen + 2 Reduced adrenal ferredoxin + 2 H+ <=> 20alpha,22beta-Dihydroxycholesterol + H2O + 2 Oxidized adrenal ferredoxin (R04855, EC 1.14.15.6). Catalysed by cholesterol monooxygenase (side-chain-cleaving): 122835039.
5) 20alpha,22beta-Dihydroxycholesterol <=> Pregnenolone. 20alpha,22beta-Dihydroxycholesterol + Oxygen + 2 Reduced adrenal ferredoxin + 2 H+ <=> 4-Methylpentanal + Pregnenolone + 2 H2O + 2 Oxidized adrenal ferredoxin (R03933, EC 1.14.15.6). Catalysed by cholesterol monooxygenase (side-chain-cleaving): 122835039.
6) Pregnenolone <=> Progesterone. Pregnenolone + NAD+ <=> Progesterone + NADH + H+ (R02216, EC 1.1.1.145, 5.3.3.1). Catalysed by 3beta-hydroxy-Delta5-steroid dehydrogenase / steroid Delta-isomerase: hsd3b1 (122839771).

C19/C18-Steroid hormone biosynthesis, pregnenolone => androstenedione => estrone (module M00110, complete in this genome):
1) Pregnenolone <=> 17alpha-Hydroxypregnenolone. Pregnenolone + [Reduced NADPH---hemoprotein reductase] + Oxygen <=> 17alpha-Hydroxypregnenolone + [Oxidized NADPH---hemoprotein reductase] + H2O (R03783, EC 1.14.14.19). Catalysed by steroid 17alpha-monooxygenase / 17alpha-hydroxyprogesterone deacetylase: 122820816, cyp17a1 (122842871).
2) 17alpha-Hydroxypregnenolone <=> Dehydroepiandrosterone. 17alpha-Hydroxypregnenolone + [Reduced NADPH---hemoprotein reductase] + Oxygen <=> Dehydroepiandrosterone + Acetate + [Oxidized NADPH---hemoprotein reductase] + H2O (R08517, EC 1.14.14.32). Catalysed by steroid 17alpha-monooxygenase / 17alpha-hydroxyprogesterone deacetylase: 122820816, cyp17a1.
3) Dehydroepiandrosterone <=> Androstenedione. Dehydroepiandrosterone + NAD+ <=> Androstenedione + NADH + H+ (R01837, EC 1.1.1.145, 5.3.3.1). Catalysed by 3beta-hydroxy-Delta5-steroid dehydrogenase / steroid Delta-isomerase: hsd3b1.
4) Androstenedione <=> 19-Hydroxyandrost-4-ene-3,17-dione. Androstenedione + [Reduced NADPH---hemoprotein reductase] + Oxygen <=> 19-Hydroxyandrost-4-ene-3,17-dione + [Oxidized NADPH---hemoprotein reductase] + H2O (R01840, EC 1.14.14.14). Catalysed by aromatase: cyp19a1b (122835378), cyp19a1a (122841295).
5) 19-Hydroxyandrost-4-ene-3,17-dione <=> 19-Oxoandrost-4-ene-3,17-dione. 19-Hydroxyandrost-4-ene-3,17-dione + [Reduced NADPH---hemoprotein reductase] + Oxygen <=> 19-Oxoandrost-4-ene-3,17-dione + [Oxidized NADPH---hemoprotein reductase] + 2 H2O (R04759, EC 1.14.14.14). Catalysed by aromatase: cyp19a1b, cyp19a1a.
6) 19-Oxoandrost-4-ene-3,17-dione <=> Estrone. 19-Oxoandrost-4-ene-3,17-dione + Oxygen + [Reduced NADPH---hemoprotein reductase] <=> Estrone + Formate + [Oxidized NADPH---hemoprotein reductase] + H2O (R02351, EC 1.14.14.14). Catalysed by aromatase: cyp19a1b, cyp19a1a.

Pyrimidine degradation, uracil => beta-alanine, thymine => 3-aminoisobutanoate (module M00046, complete in this genome):
1) Uracil <=> 5,6-Dihydrouracil. 5,6-Dihydrouracil + NADP+ <=> Uracil + NADPH + H+ (R00978, EC 1.3.1.2). Catalysed by dihydropyrimidine dehydrogenase (NADP+): dpydb (122841104).
2) 5,6-Dihydrouracil <=> 3-Ureidopropionate. 5,6-Dihydrouracil + H2O <=> 3-Ureidopropionate (R02269, EC 3.5.2.2). Catalysed by dihydropyrimidinase: dpys (122831172).
3) 3-Ureidopropionate <=> beta-Alanine. 3-Ureidopropionate + H2O <=> beta-Alanine + CO2 + Ammonia (R00905, EC 3.5.1.6). Catalysed by beta-ureidopropionase: upb1 (122828026).
4) New starting compound: Thymine <=> (R)-5,6-Dihydrothymine. (R)-5,6-Dihydrothymine + NADP+ <=> Thymine + NADPH + H+ (R01415, EC 1.3.1.2). Catalysed by dihydropyrimidine dehydrogenase (NADP+): dpydb.
5) (R)-5,6-Dihydrothymine <=> (R)-3-Ureidoisobutyrate. (R)-5,6-Dihydrothymine + H2O <=> (R)-3-Ureidoisobutyrate (R03055, EC 3.5.2.2). Catalysed by dihydropyrimidinase: dpys.
6) (R)-3-Ureidoisobutyrate <=> (R)-3-Amino-2-methylpropanoate. (R)-3-Ureidoisobutyrate + H2O <=> (R)-3-Amino-2-methylpropanoate + CO2 + Ammonia (R04666, EC 3.5.1.6). Catalysed by beta-ureidopropionase: upb1.

Tyrosine degradation, tyrosine => homogentisate (module M00044, complete in this genome):
1) L-Tyrosine <=> 3-(4-Hydroxyphenyl)pyruvate. L-Tyrosine + 2-Oxoglutarate <=> 3-(4-Hydroxyphenyl)pyruvate + L-Glutamate (R00734, EC 2.6.1.1). Catalysed by aspartate aminotransferase, cytoplasmic: 122830292, got1 (122842394); aspartate aminotransferase, mitochondrial: got2b (122843286). Alternatively: L-Tyrosine + H2O + Oxygen <=> 3-(4-Hydroxyphenyl)pyruvate + Ammonia + Hydrogen peroxide (R00729, EC 1.4.3.2). Catalysed by L-amino-acid oxidase: 122820715, 122820716, 122820989, 122820990, il4i1 (122833314).
2) 3-(4-Hydroxyphenyl)pyruvate <=> Homogentisate. 3-(4-Hydroxyphenyl)pyruvate + Oxygen <=> Homogentisate + CO2 (R02521, EC 1.13.11.27). Catalysed by 4-hydroxyphenylpyruvate dioxygenase: hpdb (122827890), hpda (122845229).
3) Homogentisate <=> 4-Maleylacetoacetate. Homogentisate + Oxygen <=> 4-Maleylacetoacetate (R02519, EC 1.13.11.5). Catalysed by homogentisate 1,2-dioxygenase: hgd (122823902).
4) 4-Maleylacetoacetate <=> 4-Fumarylacetoacetate (R03181, EC 5.2.1.2). Catalysed by maleylacetoacetate isomerase: gstz1 (122846385).
5) 4-Fumarylacetoacetate <=> Acetoacetate + Fumarate. Acetoacetate + Fumarate <=> 4-Fumarylacetoacetate + H2O (R01364, EC 3.7.1.2). Catalysed by fumarylacetoacetase: fah (122842224).

Tetrahydrobiopterin biosynthesis, GTP => BH4 (module M00842, complete in this genome):
1) GTP <=> Formamidopyrimidine nucleoside triphosphate. GTP + H2O <=> Formamidopyrimidine nucleoside triphosphate (R00428, EC 3.5.4.16). Catalysed by GTP cyclohydrolase IA: gch2 (122823811), gch1 (122845237).
2) Formamidopyrimidine nucleoside triphosphate <=> 2,5-Diaminopyrimidine nucleoside triphosphate. Formamidopyrimidine nucleoside triphosphate + H2O <=> 2,5-Diaminopyrimidine nucleoside triphosphate + Formate (R05046, EC 3.5.4.16). Catalysed by GTP cyclohydrolase IA: gch2, gch1.
3) 2,5-Diaminopyrimidine nucleoside triphosphate <=> 2,5-Diamino-6-(5'-triphosphoryl-3',4'-trihydroxy-2'-oxopentyl)-amino-4-oxopyrimidine (R05048, EC 3.5.4.16). Catalysed by GTP cyclohydrolase IA: gch2, gch1.
4) 2,5-Diamino-6-(5'-triphosphoryl-3',4'-trihydroxy-2'-oxopentyl)-amino-4-oxopyrimidine <=> 7,8-Dihydroneopterin 3'-triphosphate. 7,8-Dihydroneopterin 3'-triphosphate + H2O <=> 2,5-Diamino-6-(5'-triphosphoryl-3',4'-trihydroxy-2'-oxopentyl)-amino-4-oxopyrimidine (R04639, EC 3.5.4.16). Catalysed by GTP cyclohydrolase IA: gch2, gch1.
5) 7,8-Dihydroneopterin 3'-triphosphate <=> 6-Pyruvoyltetrahydropterin. 7,8-Dihydroneopterin 3'-triphosphate <=> 6-Pyruvoyltetrahydropterin + Triphosphate (R04286, EC 4.2.3.12). Catalysed by 6-pyruvoyltetrahydropterin/6-carboxytetrahydropterin synthase: pts (122823159).
6) 6-Pyruvoyltetrahydropterin <=> Tetrahydrobiopterin. Tetrahydrobiopterin + 2 NADP+ <=> 6-Pyruvoyltetrahydropterin + 2 NADPH + 2 H+ (R08208, EC 1.1.1.153). Catalysed by sepiapterin reductase: spra (122819422).

Pyrimidine deoxyribonucleotide biosynthesis, UDP => dTTP (module M00938, complete in this genome):
1) UDP <=> dUDP. Reaction R02018 (122833272, 122844845, 122825653, rrm2b), as in step 7 of module M00053.
2) dUDP <=> dUTP. Reaction R02331 (122821854, nme3, nme4, 122823431, nme6, nme7, ak9), as in step 8 of module M00053.
3) dUTP <=> dUMP. dUTP + H2O <=> dUMP + Diphosphate (R02100, EC 3.6.1.23). Catalysed by dUTP diphosphatase: dut (122841461).
4) dUMP <=> dTMP. dUMP + 5,10-Methylenetetrahydrofolate <=> Dihydrofolate + dTMP (R02101, EC 2.1.1.45). Catalysed by thymidylate synthase: tyms (122824533).
5) dTMP <=> dTDP. ATP + dTMP <=> ADP + dTDP (R02094, EC 2.7.4.9). Catalysed by dTMP kinase: dtymk (122838183).
6) dTDP <=> dTTP. ATP + dTDP <=> ADP + dTTP (R02093, EC 2.7.4.6). Catalysed by nucleoside-diphosphate kinase: 122821854, nme3, nme4, 122823431, nme6, nme7; adenylate/nucleoside-diphosphate kinase: ak9.

C19-Steroid hormone biosynthesis, pregnenolone => testosterone => dihydrotestosterone (module M00976, complete in this genome):
1) Pregnenolone <=> 17alpha-Hydroxypregnenolone. Reaction R03783 (122820816, cyp17a1), as in step 1 of module M00110.
2) 17alpha-Hydroxypregnenolone <=> Dehydroepiandrosterone. Reaction R08517 (122820816, cyp17a1), as in step 2 of module M00110.
3) Dehydroepiandrosterone <=> Androstenedione. Reaction R01837 (hsd3b1), as in step 3 of module M00110.
4) Androstenedione <=> Testosterone. Testosterone + NAD+ <=> Androstenedione + NADH + H+ (R01836, EC 1.1.1.239). Catalysed by 17beta-estradiol 17-dehydrogenase / 3alpha(17beta)-hydroxysteroid dehydrogenase (NAD+) / 3-oxoacyl-[acyl-carrier protein] reductase alpha subunit: 122843209, 122844001. Alternatively: Testosterone + NADP+ <=> Androstenedione + NADPH + H+ (R01838, EC 1.1.1.64). Catalysed by testosterone 17beta-dehydrogenase (NADP+): hsd17b3 (122828083).
